Pathway: Fatty acid degradation - Bifidobacterium breve UCC2003
KEGG pathway bbru00071
Organism: Bifidobacterium breve UCC2003 (Prokaryotes > Bacteria > Actinomycetota > Bifidobacterium)
The steps and any description are KEGG's general ones. This genome's genes are matched to them by orthology.
Class: Metabolism > Lipid metabolism

## Reactions
- Hexadecanoic acid <=> Palmitoyl-CoA. ATP + Hexadecanoic acid + CoA <=> AMP + Palmitoyl-CoA + Diphosphate (R01280, EC 6.2.1.3). Catalysed by long-chain-fatty-acid---CoA ligase: fadD1 (Bbr_0413), fadD2 (Bbr_0921), fadD3 (Bbr_1107), Bbr_1451.
- Primary alcohol <=> Aldehyde. Primary alcohol + NAD+ <=> Aldehyde + NADH + H+ (R00623, EC 1.1.1.1). Catalysed by acetaldehyde dehydrogenase / alcohol dehydrogenase: adh2 (Bbr_1645).
- Aldehyde <=> Fatty acid. Aldehyde + NAD+ + H2O <=> Fatty acid + NADH + H+ (R00631, EC 1.2.1.3). Catalysed by aldehyde dehydrogenase (NAD+): aldH (Bbr_0581).

## Modules complete in this genome
- beta-Oxidation, acyl-CoA synthesis (M00086)
